Arachidonic acid metabolism in Agrobacterium sp. (strain H13-3)
Subsystem of Path2Models BMID000000141039, a genome-scale metabolic model of Agrobacterium sp. (strain H13-3). It holds 2 reactions and 6 genes.
The model assigns no subsystems; reactions are grouped by the KEGG pathway of their KEGG reaction, so a group may be only a fragment of its pathway. Arrows are two-way because the pipeline did not curate directions.

1. (5-Glutamyl)-peptide:amino-acid 5-glutamyltransferase (MNXR59551_i), EC 2.3.2.2
   H(+) + an L-amino acid + leukotriene C4 <-> 5-L-glutamyl amino acid + leukotriene D4  (intracellular)
   Genes: AGROH133_10371 or AGROH133_15042 or MetaCyc_GH59_3242_MONOMER or MetaCyc_GH59_5279_MONOMER
   KEGG R03867

2. R05055 (MNXR3343_i), EC 2.3.2.-, 2.3.2.2, 3.4.13.19, 3.4.14.6
   H2O + leukotriene D4 <-> leukotriene E4(1-) + glycine  (intracellular)
   Genes: MetaCyc_GH59_4537_MONOMER or MetaCyc_GH59_2459_MONOMER
   KEGG R05055